blankName (kaist-sbml/BtaSBML2964): Transport reactions (part 19 of 19)
Organism: Homo sapiens
4054 reactions and 571 genes.

3919. Transport of 1-Pentadecanoylglycerophosphocholine, Sn1-Lpc (15:0), Vescicular
   1-Pentadecanoylglycerophosphocholine, Sn1-Lpc (15:0) [extracellular] -> 1-Pentadecanoylglycerophosphocholine, Sn1-Lpc (15:0) [cytosol]
   Evidence: PMID 10856719

3920. Transport of 1-Octadeca-Trienoylglycerophosphocholine, Sn1-Lpc (18:3, Delta 9, 12, 15), EC 3.6.3.44, 3.6.3.1
   ATP [cytosol] + H2O [cytosol] + 1-Octadeca-Trienoylglycerophosphocholine, Sn1-Lpc (18:3, Delta 9, 12, 15) [cytosol] -> ADP [cytosol] + H+ [cytosol] + Pi [cytosol] + 1-Octadeca-Trienoylglycerophosphocholine, Sn1-Lpc (18:3, Delta 9, 12, 15) [extracellular]
   Genes: 57ABCA14 or ATP8B2 or ATP8B1 or ABCA1
   Evidence: PMID 9070263, 11355874, 25947375

3921. Transport of 1-Octadeca-Trienoylglycerophosphocholine, Sn1-Lpc (18:3, Delta 9, 12, 15), Vescicular
   1-Octadeca-Trienoylglycerophosphocholine, Sn1-Lpc (18:3, Delta 9, 12, 15) [extracellular] -> 1-Octadeca-Trienoylglycerophosphocholine, Sn1-Lpc (18:3, Delta 9, 12, 15) [cytosol]
   Evidence: PMID 10856719

3922. Transport of 1-Octadeca-Trienoylglycerophosphocholine, Sn1-Lpc (18:3, Delta 6, 9, 12), EC 3.6.3.44, 3.6.3.1
   ATP [cytosol] + H2O [cytosol] + 1-Octadeca-Trienoylglycerophosphocholine, Sn1-Lpc (18:3, Delta 6, 9, 12) [cytosol] -> ADP [cytosol] + H+ [cytosol] + Pi [cytosol] + 1-Octadeca-Trienoylglycerophosphocholine, Sn1-Lpc (18:3, Delta 6, 9, 12) [extracellular]
   Genes: 57ABCA14 or ATP8B2 or ATP8B1 or ABCA1
   Evidence: PMID 9070263, 11355874, 25947375

3923. Transport of 1-Octadeca-Trienoylglycerophosphocholine, Sn1-Lpc (18:3, Delta 6, 9, 12), Vescicular
   1-Octadeca-Trienoylglycerophosphocholine, Sn1-Lpc (18:3, Delta 6, 9, 12) [extracellular] -> 1-Octadeca-Trienoylglycerophosphocholine, Sn1-Lpc (18:3, Delta 6, 9, 12) [cytosol]
   Evidence: PMID 10856719

3924. Transport of 1-NoNADecanoylglycerophosphocholine, Sn1-Lpc (19:0), EC 3.6.3.44, 3.6.3.1
   ATP [cytosol] + H2O [cytosol] + 1-Nonadecanoylglycerophosphocholine, Sn1-Lpc (19:0) [cytosol] -> ADP [cytosol] + H+ [cytosol] + Pi [cytosol] + 1-Nonadecanoylglycerophosphocholine, Sn1-Lpc (19:0) [extracellular]
   Genes: 57ABCA14 or ATP8B2 or ATP8B1 or ABCA1
   Evidence: PMID 9070263, 11355874, 25947375

3925. Transport of 1-NoNADecanoylglycerophosphocholine, Sn1-Lpc (19:0), Vescicular, EC 3.6.3.44, 3.6.3.1
   1-Nonadecanoylglycerophosphocholine, Sn1-Lpc (19:0) [extracellular] -> 1-Nonadecanoylglycerophosphocholine, Sn1-Lpc (19:0) [cytosol]
   Evidence: PMID 10856719

3926. Transport of 1-Eicosenoylglycerophosphocholine (Delta 11) , Sn1-Lpc (20:1), EC 3.6.3.44, 3.6.3.1
   ATP [cytosol] + H2O [cytosol] + 1-Eicosenoylglycerophosphocholine (Delta 11) ,Sn1-Lpc (20:1) [cytosol] -> ADP [cytosol] + H+ [cytosol] + Pi [cytosol] + 1-Eicosenoylglycerophosphocholine (Delta 11) ,Sn1-Lpc (20:1) [extracellular]
   Genes: 57ABCA14 or ATP8B2 or ATP8B1 or ABCA1
   Evidence: PMID 9070263, 11355874, 25947375

3927. Transport of 1-Eicosenoylglycerophosphocholine (Delta 11) , Sn1-Lpc (20:1), Vescicular, EC 3.6.3.44, 3.6.3.1
   1-Eicosenoylglycerophosphocholine (Delta 11) ,Sn1-Lpc (20:1) [extracellular] -> 1-Eicosenoylglycerophosphocholine (Delta 11) ,Sn1-Lpc (20:1) [cytosol]
   Evidence: PMID 10856719

3928. Transport of 1-Dihomo-Linolenoylglycerophosphocholine (20:3, Delta 8, 11, 14), Lysopc A C20:3, EC 3.6.3.44, 3.6.3.1
   ATP [cytosol] + H2O [cytosol] + 1-Dihomo-Linolenoylglycerophosphocholine (20:3, Delta 8, 11, 14), Lysopc A C20:3 [cytosol] -> ADP [cytosol] + H+ [cytosol] + Pi [cytosol] + 1-Dihomo-Linolenoylglycerophosphocholine (20:3, Delta 8, 11, 14), Lysopc A C20:3 [extracellular]
   Genes: 57ABCA14 or ATP8B2 or ATP8B1 or ABCA1
   Evidence: PMID 9070263, 11355874, 25947375

3929. Transport of 1-Dihomo-Linolenoylglycerophosphocholine (20:3, Delta 8, 11, 14), Lysopc A C20:3, Vescicular, EC 3.6.3.44, 3.6.3.1
   1-Dihomo-Linolenoylglycerophosphocholine (20:3, Delta 8, 11, 14), Lysopc A C20:3 [extracellular] -> 1-Dihomo-Linolenoylglycerophosphocholine (20:3, Delta 8, 11, 14), Lysopc A C20:3 [cytosol]
   Evidence: PMID 10856719

3930. Transport of 1-Eicosatetraenoylglycerophosphocholine (Delta 8, 11, 14, 17), Sn1-Lpc (20:4), EC 3.6.3.44, 3.6.3.1
   ATP [cytosol] + H2O [cytosol] + 1-Eicosatetraenoylglycerophosphocholine (Delta 8, 11, 14, 17), Sn1-Lpc (20:4) [cytosol] -> ADP [cytosol] + H+ [cytosol] + Pi [cytosol] + 1-Eicosatetraenoylglycerophosphocholine (Delta 8, 11, 14, 17), Sn1-Lpc (20:4) [extracellular]
   Genes: 57ABCA14 or ATP8B2 or ATP8B1 or ABCA1
   Evidence: PMID 9070263, 11355874, 25947375

3931. Transport of 1-Eicosatetraenoylglycerophosphocholine (Delta 8, 11, 14, 17), Sn1-Lpc (20:4), Vescicular, EC 3.6.3.44, 3.6.3.1
   1-Eicosatetraenoylglycerophosphocholine (Delta 8, 11, 14, 17), Sn1-Lpc (20:4) [extracellular] -> 1-Eicosatetraenoylglycerophosphocholine (Delta 8, 11, 14, 17), Sn1-Lpc (20:4) [cytosol]
   Evidence: PMID 10856719

3932. Transport of 1-Eicosapentenoylglycerophosphocholine (Delta 5, 8, 11, 14, 17), Sn1-Lpc (20:5), EC 3.6.3.44, 3.6.3.1
   ATP [cytosol] + H2O [cytosol] + 1-Eicosapentenoylglycerophosphocholine (Delta 5, 8, 11, 14, 17), Sn1-Lpc (20:5) [cytosol] -> ADP [cytosol] + H+ [cytosol] + Pi [cytosol] + 1-Eicosapentenoylglycerophosphocholine (Delta 5, 8, 11, 14, 17), Sn1-Lpc (20:5) [extracellular]
   Genes: 57ABCA14 or ATP8B2 or ATP8B1 or ABCA1
   Evidence: PMID 9070263, 11355874, 25947375

3933. Transport of 1-Eicosapentenoylglycerophosphocholine (Delta 5, 8, 11, 14, 17), Sn1-Lpc (20:5), Vescicular, EC 3.6.3.44, 3.6.3.1
   1-Eicosapentenoylglycerophosphocholine (Delta 5, 8, 11, 14, 17), Sn1-Lpc (20:5) [extracellular] -> 1-Eicosapentenoylglycerophosphocholine (Delta 5, 8, 11, 14, 17), Sn1-Lpc (20:5) [cytosol]
   Evidence: PMID 10856719

3934. Transport of 1-Docosatetraenoylglycerophosphocholine (Delta 7, 10, 13, 16), Sn1-Lpc (22:4), EC 3.6.3.44, 3.6.3.1
   ATP [cytosol] + H2O [cytosol] + 1-Docosatetraenoylglycerophosphocholine (Delta 7, 10, 13, 16), Sn1-Lpc (22:4) [cytosol] -> ADP [cytosol] + H+ [cytosol] + Pi [cytosol] + 1-Docosatetraenoylglycerophosphocholine (Delta 7, 10, 13, 16), Sn1-Lpc (22:4) [extracellular]
   Genes: 57ABCA14 or ATP8B2 or ATP8B1 or ABCA1
   Evidence: PMID 9070263, 11355874, 25947375

3935. Transport of 1-Docosatetraenoylglycerophosphocholine (Delta 7, 10, 13, 16), Sn1-Lpc (22:4), Vescicular, EC 3.6.3.44, 3.6.3.1
   1-Docosatetraenoylglycerophosphocholine (Delta 7, 10, 13, 16), Sn1-Lpc (22:4) [extracellular] -> 1-Docosatetraenoylglycerophosphocholine (Delta 7, 10, 13, 16), Sn1-Lpc (22:4) [cytosol]
   Evidence: PMID 10856719

3936. Transport of 1-Docosapentenoylglycerophosphocholine (Delta 7, 10, 13, 16, 19), Sn1-Lpc (22:5)-W3, EC 3.6.3.44, 3.6.3.1
   ATP [cytosol] + H2O [cytosol] + 1-Docosapentenoylglycerophosphocholine (Delta 7, 10, 13, 16, 19), Sn1-Lpc (22:5)-W3 [cytosol] -> ADP [cytosol] + H+ [cytosol] + Pi [cytosol] + 1-Docosapentenoylglycerophosphocholine (Delta 7, 10, 13, 16, 19), Sn1-Lpc (22:5)-W3 [extracellular]
   Genes: 57ABCA14 or ATP8B2 or ATP8B1 or ABCA1
   Evidence: PMID 9070263, 11355874, 25947375

3937. Transport of 1-Docosapentenoylglycerophosphocholine (Delta 7, 10, 13, 16, 19), Sn1-Lpc (22:5)-W3, Vescicular, EC 3.6.3.44, 3.6.3.1
   1-Docosapentenoylglycerophosphocholine (Delta 7, 10, 13, 16, 19), Sn1-Lpc (22:5)-W3 [extracellular] -> 1-Docosapentenoylglycerophosphocholine (Delta 7, 10, 13, 16, 19), Sn1-Lpc (22:5)-W3 [cytosol]
   Evidence: PMID 10856719

3938. Transport of 1-Docosapentenoylglycerophosphocholine (Delta 4, 7, 10, 13, 16), Sn1-Lpc (22:5)-W6, EC 3.6.3.44, 3.6.3.1
   ATP [cytosol] + H2O [cytosol] + 1-Docosapentenoylglycerophosphocholine (Delta 4, 7, 10, 13, 16), Sn1-Lpc (22:5)-W6 [cytosol] -> ADP [cytosol] + H+ [cytosol] + Pi [cytosol] + 1-Docosapentenoylglycerophosphocholine (Delta 4, 7, 10, 13, 16), Sn1-Lpc (22:5)-W6 [extracellular]
   Genes: 57ABCA14 or ATP8B2 or ATP8B1 or ABCA1
   Evidence: PMID 9070263, 11355874, 25947375

3939. Transport of 1-Docosapentenoylglycerophosphocholine (Delta 4, 7, 10, 13, 16), Sn1-Lpc (22:5)-W6, Vescicular, EC 3.6.3.44, 3.6.3.1
   1-Docosapentenoylglycerophosphocholine (Delta 4, 7, 10, 13, 16), Sn1-Lpc (22:5)-W6 [extracellular] -> 1-Docosapentenoylglycerophosphocholine (Delta 4, 7, 10, 13, 16), Sn1-Lpc (22:5)-W6 [cytosol]
   Evidence: PMID 10856719

3940. Transport of 1-Lignocericylglycerophosphocholine (24:0), Lysopc A C24, EC 3.6.3.44, 3.6.3.1
   ATP [cytosol] + H2O [cytosol] + 1-Lignocericylglycerophosphocholine (24:0), Lysopc A C24 [cytosol] -> ADP [cytosol] + H+ [cytosol] + Pi [cytosol] + 1-Lignocericylglycerophosphocholine (24:0), Lysopc A C24 [extracellular]
   Genes: 57ABCA14 or ATP8B2 or ATP8B1 or ABCA1
   Evidence: PMID 9070263, 11355874, 25947375

3941. Transport of 1-Lignocericylglycerophosphocholine (24:0), Lysopc A C24, Vescicular, EC 3.6.3.44, 3.6.3.1
   1-Lignocericylglycerophosphocholine (24:0), Lysopc A C24 [extracellular] -> 1-Lignocericylglycerophosphocholine (24:0), Lysopc A C24 [cytosol]
   Evidence: PMID 10856719

3942. Transport of 1-Oleoylglycerophosphocholine (Delta 9), EC 3.6.3.44, 3.6.3.1
   ATP [cytosol] + H2O [cytosol] + 1-Oleoylglycerophosphocholine (Delta 9) [cytosol] -> ADP [cytosol] + H+ [cytosol] + Pi [cytosol] + 1-Oleoylglycerophosphocholine (Delta 9) [extracellular]
   Genes: 57ABCA14 or ATP8B2 or ATP8B1 or ABCA1
   Evidence: PMID 9070263, 11355874, 25947375

3943. Transport of 1-Oleoylglycerophosphocholine (Delta 9), Vescicular, EC 3.6.3.44, 3.6.3.1
   1-Oleoylglycerophosphocholine (Delta 9) [extracellular] -> 1-Oleoylglycerophosphocholine (Delta 9) [cytosol]
   Evidence: PMID 10856719

3944. Transport of 1-Palmitoleoylglycerophosphocholine (Delta 9), EC 3.6.3.44, 3.6.3.1
   ATP [cytosol] + H2O [cytosol] + 1-Palmitoleoylglycerophosphocholine (Delta 9) [cytosol] -> ADP [cytosol] + H+ [cytosol] + Pi [cytosol] + 1-Palmitoleoylglycerophosphocholine (Delta 9) [extracellular]
   Genes: 57ABCA14 or ATP8B2 or ATP8B1 or ABCA1
   Evidence: PMID 9070263, 11355874, 25947375

3945. Transport of 1-Palmitoleoylglycerophosphocholine (Delta 9), Vescicular, EC 3.6.3.44, 3.6.3.1
   1-Palmitoleoylglycerophosphocholine (Delta 9) [extracellular] -> 1-Palmitoleoylglycerophosphocholine (Delta 9) [cytosol]
   Evidence: PMID 10856719

3946. Transport of 1-Stearoylglycerophosphocholine, EC 3.6.3.44, 3.6.3.1
   ATP [cytosol] + H2O [cytosol] + 1-Stearoylglycerophosphocholine [cytosol] -> ADP [cytosol] + H+ [cytosol] + Pi [cytosol] + 1-Stearoylglycerophosphocholine [extracellular]
   Genes: 57ABCA14 or ATP8B2 or ATP8B1 or ABCA1
   Evidence: PMID 9070263, 11355874, 25947375

3947. Transport of 1-Stearoylglycerophosphocholine, Vescicular, EC 3.6.3.44, 3.6.3.1
   1-Stearoylglycerophosphocholine [extracellular] -> 1-Stearoylglycerophosphocholine [cytosol]
   Evidence: PMID 10856719

3948. Transport of 1-Didecanoylglycerophosphoethanolamine (C12:0 Pe), EC 3.6.3.1
   ATP [cytosol] + H2O [cytosol] + 1-Didecanoylglycerophosphoethanolamine (C12:0 Pe) [cytosol] -> ADP [cytosol] + H+ [cytosol] + Pi [cytosol] + 1-Didecanoylglycerophosphoethanolamine (C12:0 Pe) [extracellular]
   Genes: ATP11A or ATP11C
   Evidence: PMID 25947375

3949. Transport of 1-Didecanoylglycerophosphoethanolamine (C12:0 Pe), Vescicular, EC 3.6.3.44, 3.6.3.1
   1-Didecanoylglycerophosphoethanolamine (C12:0 Pe) [extracellular] -> 1-Didecanoylglycerophosphoethanolamine (C12:0 Pe) [cytosol]
   Evidence: PMID 10856719

3950. Transport of 1-Tridecanoylglycerophosphoethanolamine (C13:0 Pe), EC 3.6.3.1
   ATP [cytosol] + H2O [cytosol] + 1-Tridecanoylglycerophosphoethanolamine (C13:0 Pe) [cytosol] -> ADP [cytosol] + H+ [cytosol] + Pi [cytosol] + 1-Tridecanoylglycerophosphoethanolamine (C13:0 Pe) [extracellular]
   Genes: ATP11A or ATP11C
   Evidence: PMID 25947375

3951. Transport of 1-Tridecanoylglycerophosphoethanolamine (C13:0 Pe), Vescicular, EC 3.6.3.44, 3.6.3.1
   1-Tridecanoylglycerophosphoethanolamine (C13:0 Pe) [extracellular] -> 1-Tridecanoylglycerophosphoethanolamine (C13:0 Pe) [cytosol]
   Evidence: PMID 10856719

3952. Transport of 1-Myristoylglycerophosphoethanolamine (C14:0 Pe), EC 3.6.3.1
   ATP [cytosol] + H2O [cytosol] + 1-Myristoylglycerophosphoethanolamine (C14:0 Pe) [cytosol] -> ADP [cytosol] + H+ [cytosol] + Pi [cytosol] + 1-Myristoylglycerophosphoethanolamine (C14:0 Pe) [extracellular]
   Genes: ATP11A or ATP11C
   Evidence: PMID 25947375

3953. Transport of 1-Myristoylglycerophosphoethanolamine (C14:0 Pe), Vescicular, EC 3.6.3.44, 3.6.3.1
   1-Myristoylglycerophosphoethanolamine (C14:0 Pe) [extracellular] -> 1-Myristoylglycerophosphoethanolamine (C14:0 Pe) [cytosol]
   Evidence: PMID 10856719

3954. Transport of 1-Pentadecanoylglycerophosphoethanolamine (C15:0 Pe), EC 3.6.3.1
   ATP [cytosol] + H2O [cytosol] + 1-Pentadecanoylglycerophosphoethanolamine (C15:0 Pe) [cytosol] -> ADP [cytosol] + H+ [cytosol] + Pi [cytosol] + 1-Pentadecanoylglycerophosphoethanolamine (C15:0 Pe) [extracellular]
   Genes: ATP11A or ATP11C
   Evidence: PMID 25947375

3955. Transport of 1-Pentadecanoylglycerophosphoethanolamine (C15:0 Pe), Vescicular, EC 3.6.3.44, 3.6.3.1
   1-Pentadecanoylglycerophosphoethanolamine (C15:0 Pe) [extracellular] -> 1-Pentadecanoylglycerophosphoethanolamine (C15:0 Pe) [cytosol]
   Evidence: PMID 10856719

3956. Transport of 1-Hexadecenoylglycerophosphoethanolamine (C16:1 Pe, Delta 9), EC 3.6.3.1
   ATP [cytosol] + H2O [cytosol] + 1-Hexadecenoylglycerophosphoethanolamine (C16:1 Pe, Delta 9) [cytosol] -> ADP [cytosol] + H+ [cytosol] + Pi [cytosol] + 1-Hexadecenoylglycerophosphoethanolamine (C16:1 Pe, Delta 9) [extracellular]
   Genes: ATP11A or ATP11C
   Evidence: PMID 25947375

3957. Transport of 1-Hexadecenoylglycerophosphoethanolamine (C16:1 Pe, Delta 9), Vescicular, EC 3.6.3.44, 3.6.3.1
   1-Hexadecenoylglycerophosphoethanolamine (C16:1 Pe, Delta 9) [extracellular] -> 1-Hexadecenoylglycerophosphoethanolamine (C16:1 Pe, Delta 9) [cytosol]
   Evidence: PMID 10856719

3958. Transport of 1-Heptadecanoylglycerophosphoethanolamine (C17:0 Pe), EC 3.6.3.1
   ATP [cytosol] + H2O [cytosol] + 1-Heptadecanoylglycerophosphoethanolamine (C17:0 Pe) [cytosol] -> ADP [cytosol] + H+ [cytosol] + Pi [cytosol] + 1-Heptadecanoylglycerophosphoethanolamine (C17:0 Pe) [extracellular]
   Genes: ATP11A or ATP11C
   Evidence: PMID 25947375

3959. Transport of 1-Heptadecanoylglycerophosphoethanolamine (C17:0 Pe), Vescicular, EC 3.6.3.44, 3.6.3.1
   1-Heptadecanoylglycerophosphoethanolamine (C17:0 Pe) [extracellular] -> 1-Heptadecanoylglycerophosphoethanolamine (C17:0 Pe) [cytosol]
   Evidence: PMID 10856719

3960. 1-Eicosatrienoylglycerophosphoethanolamine (Delta 11, 14, 17), Lpe (20:3), EC 3.6.3.1
   ATP [cytosol] + H2O [cytosol] + 1-Eicosatrienoylglycerophosphoethanolamine (Delta 11, 14, 17), Lpe (20:3) [cytosol] -> ADP [cytosol] + H+ [cytosol] + Pi [cytosol] + 1-Eicosatrienoylglycerophosphoethanolamine (Delta 11, 14, 17), Lpe (20:3) [extracellular]
   Genes: ATP11A or ATP11C
   Evidence: PMID 25947375

3961. 1-Eicosatrienoylglycerophosphoethanolamine (Delta 11, 14, 17), Lpe (20:3), Vescicular, EC 3.6.3.44, 3.6.3.1
   1-Eicosatrienoylglycerophosphoethanolamine (Delta 11, 14, 17), Lpe (20:3) [extracellular] -> 1-Eicosatrienoylglycerophosphoethanolamine (Delta 11, 14, 17), Lpe (20:3) [cytosol]
   Evidence: PMID 10856719

3962. Transport of 1-Docosahexenoylglyceroethanolamine (Delta 4, 7, 10, 13, 16, 19), Lpe (22:6), EC 3.6.3.1
   ATP [cytosol] + H2O [cytosol] + 1-Docosahexenoylglyceroethanolamine (Delta 4, 7, 10, 13, 16, 19), Lpe (22:6) [cytosol] -> ADP [cytosol] + H+ [cytosol] + Pi [cytosol] + 1-Docosahexenoylglyceroethanolamine (Delta 4, 7, 10, 13, 16, 19), Lpe (22:6) [extracellular]
   Genes: ATP11A or ATP11C
   Evidence: PMID 25947375

3963. Transport of 1-Docosahexenoylglyceroethanolamine (Delta 4, 7, 10, 13, 16, 19), Lpe (22:6), Vescicular, EC 3.6.3.44, 3.6.3.1
   1-Docosahexenoylglyceroethanolamine (Delta 4, 7, 10, 13, 16, 19), Lpe (22:6) [extracellular] -> 1-Docosahexenoylglyceroethanolamine (Delta 4, 7, 10, 13, 16, 19), Lpe (22:6) [cytosol]
   Evidence: PMID 10856719

3964. Transport of 2-Linoleoylglycerophosphoethanolamine, EC 3.6.3.1
   ATP [cytosol] + H2O [cytosol] + 2-Linoleoylglycerophosphoethanolamine [cytosol] -> ADP [cytosol] + H+ [cytosol] + Pi [cytosol] + 2-Linoleoylglycerophosphoethanolamine [extracellular]
   Genes: ATP11A or ATP11C
   Evidence: PMID 25947375

3965. Transport of 2-Linoleoylglycerophosphoethanolamine, Vescicular, EC 3.6.3.44, 3.6.3.1
   2-Linoleoylglycerophosphoethanolamine [extracellular] -> 2-Linoleoylglycerophosphoethanolamine [cytosol]
   Evidence: PMID 10856719

3966. Transport of 1-Arachidonoyl-Sn-Glycero-3-Phosphoethanolamine, EC 3.6.3.1
   ATP [cytosol] + H2O [cytosol] + 1-Arachidonoyl-Sn-Glycero-3-Phosphoethanolamine [cytosol] -> ADP [cytosol] + H+ [cytosol] + Pi [cytosol] + 1-Arachidonoyl-Sn-Glycero-3-Phosphoethanolamine [extracellular]
   Genes: ATP11A or ATP11C
   Evidence: PMID 25947375

3967. Transport of 1-Arachidonoyl-Sn-Glycero-3-Phosphoethanolamine, Vescicular, EC 3.6.3.44, 3.6.3.1
   1-Arachidonoyl-Sn-Glycero-3-Phosphoethanolamine [extracellular] -> 1-Arachidonoyl-Sn-Glycero-3-Phosphoethanolamine [cytosol]
   Evidence: PMID 10856719

3968. Transport of 1-Dihomo-Linolenoylglycerophosphoethanolamine (20:3, Delta 8, 11, 14), EC 3.6.3.1
   ATP [cytosol] + H2O [cytosol] + 1-Dihomo-Linolenoylglycerophosphoethanolamine (20:3, Delta 8, 11, 14) [cytosol] -> ADP [cytosol] + H+ [cytosol] + Pi [cytosol] + 1-Dihomo-Linolenoylglycerophosphoethanolamine (20:3, Delta 8, 11, 14) [extracellular]
   Genes: ATP11A or ATP11C
   Evidence: PMID 25947375

3969. Transport of 1-Dihomo-Linolenoylglycerophosphoethanolamine (20:3, Delta 8, 11, 14), Vescicular, EC 3.6.3.44, 3.6.3.1
   1-Dihomo-Linolenoylglycerophosphoethanolamine (20:3, Delta 8, 11, 14) [extracellular] -> 1-Dihomo-Linolenoylglycerophosphoethanolamine (20:3, Delta 8, 11, 14) [cytosol]
   Evidence: PMID 10856719

3970. Transport of 1-Linoleoylglycerophosphoethanolamine (Delta 9, 12), EC 3.6.3.1
   ATP [cytosol] + H2O [cytosol] + 1-Linoleoylglycerophosphoethanolamine (Delta 9,12) [cytosol] -> ADP [cytosol] + H+ [cytosol] + Pi [cytosol] + 1-Linoleoylglycerophosphoethanolamine (Delta 9,12) [extracellular]
   Genes: ATP11A or ATP11C
   Evidence: PMID 25947375

3971. Transport of 1-Linoleoylglycerophosphoethanolamine (Delta 9, 12), Vescicular, EC 3.6.3.44, 3.6.3.1
   1-Linoleoylglycerophosphoethanolamine (Delta 9,12) [extracellular] -> 1-Linoleoylglycerophosphoethanolamine (Delta 9,12) [cytosol]
   Evidence: PMID 10856719

3972. Transport of 1-Palmitoylglycerophosphoethanolamine, EC 3.6.3.1
   ATP [cytosol] + H2O [cytosol] + 1-Palmitoylglycerophosphoethanolamine [cytosol] -> ADP [cytosol] + H+ [cytosol] + Pi [cytosol] + 1-Palmitoylglycerophosphoethanolamine [extracellular]
   Genes: ATP11A or ATP11C
   Evidence: PMID 25947375

3973. Transport of 1-Palmitoylglycerophosphoethanolamine, Vescicular, EC 3.6.3.1
   1-Palmitoylglycerophosphoethanolamine [extracellular] -> 1-Palmitoylglycerophosphoethanolamine [cytosol]
   Evidence: PMID 10856719

3974. Transport of 1-Oleoylglycerophosphoethanolamine (Delta 9), EC 3.6.3.1
   ATP [cytosol] + H2O [cytosol] + 1-Oleoylglycerophosphoethanolamine (Delta 9) [cytosol] -> ADP [cytosol] + H+ [cytosol] + Pi [cytosol] + 1-Oleoylglycerophosphoethanolamine (Delta 9) [extracellular]
   Genes: ATP11A or ATP11C
   Evidence: PMID 25947375

3975. Transport of 1-Oleoylglycerophosphoethanolamine (Delta 9), Vescicular, EC 3.6.3.1
   1-Oleoylglycerophosphoethanolamine (Delta 9) [extracellular] -> 1-Oleoylglycerophosphoethanolamine (Delta 9) [cytosol]
   Evidence: PMID 10856719

3976. Transport of 1-Palmitoylglycerophosphocholine, EC 3.6.3.44, 3.6.3.1
   ATP [cytosol] + H2O [cytosol] + 1-Palmitoylglycerophosphocholine [cytosol] -> ADP [cytosol] + H+ [cytosol] + Pi [cytosol] + 1-Palmitoylglycerophosphocholine [extracellular]
   Genes: 57ABCA14 or ATP8B2 or ATP8B1 or ABCA1
   Evidence: PMID 9070263, 11355874, 25947375

3977. Transport of 1-Palmitoylglycerophosphocholine, Vescicular, EC 3.6.3.44, 3.6.3.1
   1-Palmitoylglycerophosphocholine [extracellular] -> 1-Palmitoylglycerophosphocholine [cytosol]
   Evidence: PMID 10856719

3978. Transport of 1-Stearoylglycerophosphoethanolamine, EC 3.6.3.1
   ATP [cytosol] + H2O [cytosol] + 1-Stearoylglycerophosphoethanolamine [cytosol] -> ADP [cytosol] + H+ [cytosol] + Pi [cytosol] + 1-Stearoylglycerophosphoethanolamine [extracellular]
   Genes: ATP11A or ATP11C
   Evidence: PMID 25947375

3979. Transport of 1-Stearoylglycerophosphoethanolamine, Vescicular, EC 3.6.3.1
   1-Stearoylglycerophosphoethanolamine [extracellular] -> 1-Stearoylglycerophosphoethanolamine [cytosol]
   Evidence: PMID 10856719

3980. Transport of Sphingomyelin (D18:0/24:1)
   Sm (D18:0/24:1), Sphingomyelin [cytosol] -> Sm (D18:0/24:1), Sphingomyelin [extracellular]

3981. Transport of Sphingomyelin (D18:0/24:1) Vescicular Transport, EC 3.6.3.1
   Sm (D18:0/24:1), Sphingomyelin [extracellular] -> Sm (D18:0/24:1), Sphingomyelin [cytosol]
   Evidence: PMID 11581500, 10856719

3982. Transport of Sphingomyelin (D18:0/24:1), Active Transport, EC 3.6.3.44
   ATP [cytosol] + H2O [cytosol] + Sm (D18:0/24:1), Sphingomyelin [cytosol] -> ADP [cytosol] + H+ [cytosol] + Pi [cytosol] + Sm (D18:0/24:1), Sphingomyelin [extracellular]
   Genes: ABCC1 or ABCB1

3983. Transport of Sphingomyelin (D18:1/14:0)
   Sm (D18:1/14:0), Sphingomyelin [cytosol] -> Sm (D18:1/14:0), Sphingomyelin [extracellular]

3984. Transport of Sphingomyelin (D18:1/14:0), Vescicular Transport, EC 3.6.3.1
   Sm (D18:1/14:0), Sphingomyelin [extracellular] -> Sm (D18:1/14:0), Sphingomyelin [cytosol]
   Evidence: PMID 11581500, 10856719

3985. Transport of Sphingomyelin (D18:1/14:0), Active Transport, EC 3.6.3.44
   ATP [cytosol] + H2O [cytosol] + Sm (D18:1/14:0), Sphingomyelin [cytosol] -> ADP [cytosol] + H+ [cytosol] + Pi [cytosol] + Sm (D18:1/14:0), Sphingomyelin [extracellular]
   Genes: ABCC1 or ABCB1

3986. Transport of Sphingomyelin (D18:1/15:0)
   Sm (D18:1/15:0), Sphingomyelin [cytosol] -> Sm (D18:1/15:0), Sphingomyelin [extracellular]

3987. Transport of Sphingomyelin (D18:1/15:0), Vescicular Transport, EC 3.6.3.1
   Sm (D18:1/15:0), Sphingomyelin [extracellular] -> Sm (D18:1/15:0), Sphingomyelin [cytosol]
   Evidence: PMID 11581500, 10856719

3988. Transport of Sphingomyelin (D18:1/15:0), Active Transport, EC 3.6.3.44
   ATP [cytosol] + H2O [cytosol] + Sm (D18:1/15:0), Sphingomyelin [cytosol] -> ADP [cytosol] + H+ [cytosol] + Pi [cytosol] + Sm (D18:1/15:0), Sphingomyelin [extracellular]
   Genes: ABCC1 or ABCB1

3989. Transport of Sphingomyelin (D18:1/16:0)
   Sm (D18:1/16:0), Sphingomyelin [cytosol] -> Sm (D18:1/16:0), Sphingomyelin [extracellular]

3990. Transport of Sphingomyelin (D18:1/16:0), Vescicular Transport, EC 3.6.3.1
   Sm (D18:1/16:0), Sphingomyelin [extracellular] -> Sm (D18:1/16:0), Sphingomyelin [cytosol]
   Evidence: PMID 11581500, 10856719

3991. Transport of Sphingomyelin (D18:1/16:0), Active Transport, EC 3.6.3.44
   ATP [cytosol] + H2O [cytosol] + Sm (D18:1/16:0), Sphingomyelin [cytosol] -> ADP [cytosol] + H+ [cytosol] + Pi [cytosol] + Sm (D18:1/16:0), Sphingomyelin [extracellular]
   Genes: ABCC1 or ABCB1

3992. Transport of Sphingomyelin (D18:1/16:1)
   Sm (D18:1/16:1), Sphingomyelin [cytosol] -> Sm (D18:1/16:1), Sphingomyelin [extracellular]

3993. Transport of Sphingomyelin (D18:1/16:1), Vescicular Transport, EC 3.6.3.1
   Sm (D18:1/16:1), Sphingomyelin [extracellular] -> Sm (D18:1/16:1), Sphingomyelin [cytosol]
   Evidence: PMID 11581500, 10856719

3994. Transport of Sphingomyelin (D18:1/16:1), Active Transport, EC 3.6.3.44
   ATP [cytosol] + H2O [cytosol] + Sm (D18:1/16:1), Sphingomyelin [cytosol] -> ADP [cytosol] + H+ [cytosol] + Pi [cytosol] + Sm (D18:1/16:1), Sphingomyelin [extracellular]
   Genes: ABCC1 or ABCB1

3995. Transport of Sphingomyelin (D18:1/17:0), EC 2.3.1.13
   Sm (D18:1/17:0), Sphingomyelin [cytosol] -> Sm (D18:1/17:0), Sphingomyelin [extracellular]

3996. Transport of Sphingomyelin (D18:1/17:0), Vescicular, EC 3.6.3.1
   Sm (D18:1/17:0), Sphingomyelin [extracellular] -> Sm (D18:1/17:0), Sphingomyelin [cytosol]
   Evidence: PMID 11581500, 10856719

3997. Transport of Sphingomyelin (D18:1/17:0), Active, EC 3.6.3.44
   ATP [cytosol] + H2O [cytosol] + Sm (D18:1/17:0), Sphingomyelin [cytosol] -> ADP [cytosol] + H+ [cytosol] + Pi [cytosol] + Sm (D18:1/17:0), Sphingomyelin [extracellular]
   Genes: ABCC1 or ABCB1

3998. Transport of Sphingomyelin (D18:1/18:0)
   Sm (D18:1/18:0), Sphingomyelin [cytosol] -> Sm (D18:1/18:0), Sphingomyelin [extracellular]

3999. Transport of Sphingomyelin (D18:1/18:0), Vescicular
   Sm (D18:1/18:0), Sphingomyelin [extracellular] -> Sm (D18:1/18:0), Sphingomyelin [cytosol]
   Evidence: PMID 11581500, 10856719

4000. Transport of Sphingomyelin (D18:1/18:0), Active, EC 3.6.3.44
   ATP [cytosol] + H2O [cytosol] + Sm (D18:1/18:0), Sphingomyelin [cytosol] -> ADP [cytosol] + H+ [cytosol] + Pi [cytosol] + Sm (D18:1/18:0), Sphingomyelin [extracellular]
   Genes: ABCC1 or ABCB1

4001. Transport of Sphingomyelin (D18:1/18:1)
   Sm (D18:1/18:1), Sphingomyelin [cytosol] -> Sm (D18:1/18:1), Sphingomyelin [extracellular]

4002. Transport of Sphingomyelin (D18:1/18:1), Vescicular
   Sm (D18:1/18:1), Sphingomyelin [extracellular] -> Sm (D18:1/18:1), Sphingomyelin [cytosol]
   Evidence: PMID 11581500, 10856719

4003. Transport of Sphingomyelin (D18:1/18:1), Active, EC 3.6.3.44
   ATP [cytosol] + H2O [cytosol] + Sm (D18:1/18:1), Sphingomyelin [cytosol] -> ADP [cytosol] + H+ [cytosol] + Pi [cytosol] + Sm (D18:1/18:1), Sphingomyelin [extracellular]
   Genes: ABCC1 or ABCB1

4004. Transport of Sphingomyelin (D18:1/20:0)
   Sm (D18:1/20:0), Sphingomyelin [cytosol] -> Sm (D18:1/20:0), Sphingomyelin [extracellular]

4005. Transport of Sphingomyelin (D18:1/20:0), Vescicular
   Sm (D18:1/20:0), Sphingomyelin [extracellular] -> Sm (D18:1/20:0), Sphingomyelin [cytosol]
   Evidence: PMID 11581500, 10856719

4006. Transport of Sphingomyelin (D18:1/20:0), Active, EC 3.6.3.44
   ATP [cytosol] + H2O [cytosol] + Sm (D18:1/20:0), Sphingomyelin [cytosol] -> ADP [cytosol] + H+ [cytosol] + Pi [cytosol] + Sm (D18:1/20:0), Sphingomyelin [extracellular]
   Genes: ABCC1 or ABCB1

4007. Transport of Sphingomyelin (D18:1/20:1)
   Sm (D18:1/20:1), Sphingomyelin [cytosol] -> Sm (D18:1/20:1), Sphingomyelin [extracellular]

4008. Transport of Sphingomyelin (D18:1/20:1), Vescicular
   Sm (D18:1/20:1), Sphingomyelin [extracellular] -> Sm (D18:1/20:1), Sphingomyelin [cytosol]
   Evidence: PMID 11581500, 10856719

4009. Transport of Sphingomyelin (D18:1/20:1), Active, EC 3.6.3.44
   ATP [cytosol] + H2O [cytosol] + Sm (D18:1/20:1), Sphingomyelin [cytosol] -> ADP [cytosol] + H+ [cytosol] + Pi [cytosol] + Sm (D18:1/20:1), Sphingomyelin [extracellular]
   Genes: ABCC1 or ABCB1

4010. Transport of Sphingomyelin (D18:1/21:0)
   Sm (D18:1/21:0), Sphingomyelin [cytosol] -> Sm (D18:1/21:0), Sphingomyelin [extracellular]

4011. Transport of Sphingomyelin (D18:1/21:0), Vescicular
   Sm (D18:1/21:0), Sphingomyelin [extracellular] -> Sm (D18:1/21:0), Sphingomyelin [cytosol]
   Evidence: PMID 11581500, 10856719

4012. Transport of Sphingomyelin (D18:1/21:0), Active, EC 3.6.3.44
   ATP [cytosol] + H2O [cytosol] + Sm (D18:1/21:0), Sphingomyelin [cytosol] -> ADP [cytosol] + H+ [cytosol] + Pi [cytosol] + Sm (D18:1/21:0), Sphingomyelin [extracellular]
   Genes: ABCC1 or ABCB1

4013. Transport of Sphingomyelin (D18:1/22:0)
   Sm (D18:1/22:0), Sphingomyelin [cytosol] -> Sm (D18:1/22:0), Sphingomyelin [extracellular]

4014. Transport of Sphingomyelin (D18:1/22:0), Vescicular Transport
   Sm (D18:1/22:0), Sphingomyelin [extracellular] -> Sm (D18:1/22:0), Sphingomyelin [cytosol]
   Evidence: PMID 11581500, 10856719

4015. Transport of Sphingomyelin (D18:1/22:0), Active Transport, EC 3.6.3.44
   ATP [cytosol] + H2O [cytosol] + Sm (D18:1/22:0), Sphingomyelin [cytosol] -> ADP [cytosol] + H+ [cytosol] + Pi [cytosol] + Sm (D18:1/22:0), Sphingomyelin [extracellular]
   Genes: ABCC1 or ABCB1

4016. Transport of Sphingomyelin (D18:1/22:1), EC 2.3.1.13
   Sm (D18:1/22:1), Sphingomyelin [cytosol] -> Sm (D18:1/22:1), Sphingomyelin [extracellular]

4017. Transport of Sphingomyelin (D18:1/22:1), Vescicular
   Sm (D18:1/22:1), Sphingomyelin [extracellular] -> Sm (D18:1/22:1), Sphingomyelin [cytosol]
   Evidence: PMID 11581500, 10856719

4018. Transport of Sphingomyelin (D18:1/22:1), Active, EC 3.6.3.44
   ATP [cytosol] + H2O [cytosol] + Sm (D18:1/22:1), Sphingomyelin [cytosol] -> ADP [cytosol] + H+ [cytosol] + Pi [cytosol] + Sm (D18:1/22:1), Sphingomyelin [extracellular]
   Genes: ABCC1 or ABCB1

4019. Transport of Sphingomyelin (D18:1/23:0)
   Sm (D18:1/23:0), Sphingomyelin [cytosol] -> Sm (D18:1/23:0), Sphingomyelin [extracellular]

4020. Transport of Sphingomyelin (D18:1/23:0), Vescicular
   Sm (D18:1/23:0), Sphingomyelin [extracellular] -> Sm (D18:1/23:0), Sphingomyelin [cytosol]
   Evidence: PMID 11581500, 10856719

4021. Transport of Sphingomyelin (D18:1/23:0), Active, EC 3.6.3.44
   ATP [cytosol] + H2O [cytosol] + Sm (D18:1/23:0), Sphingomyelin [cytosol] -> ADP [cytosol] + H+ [cytosol] + Pi [cytosol] + Sm (D18:1/23:0), Sphingomyelin [extracellular]
   Genes: ABCC1 or ABCB1

4022. Transport of Sphingomyelin (D18:0/24:0)
   Sm (D18:0/24:0), Sphingomyelin [cytosol] -> Sm (D18:0/24:0), Sphingomyelin [extracellular]

4023. Transport of Sphingomyelin (D18:0/24:0), Vescicular Transport
   Sm (D18:0/24:0), Sphingomyelin [extracellular] -> Sm (D18:0/24:0), Sphingomyelin [cytosol]
   Evidence: PMID 11581500, 10856719

4024. Transport of Sphingomyelin (D18:0/24:0), Active Transport, EC 3.6.3.44
   ATP [cytosol] + H2O [cytosol] + Sm (D18:0/24:0), Sphingomyelin [cytosol] -> ADP [cytosol] + H+ [cytosol] + Pi [cytosol] + Sm (D18:0/24:0), Sphingomyelin [extracellular]
   Genes: ABCC1 or ABCB1

4025. Transport of Sphingomyelin (D18:0/25:0)
   Sm (D18:0/25:0), Sphingomyelin [cytosol] -> Sm (D18:0/25:0), Sphingomyelin [extracellular]

4026. Transport of Sphingomyelin (D18:0/25:0), Vescicular Transport
   Sm (D18:0/25:0), Sphingomyelin [extracellular] -> Sm (D18:0/25:0), Sphingomyelin [cytosol]
   Evidence: PMID 11581500, 10856719

4027. Transport of Sphingomyelin (D18:0/25:0), Active Transport, EC 3.6.3.44
   ATP [cytosol] + H2O [cytosol] + Sm (D18:0/25:0), Sphingomyelin [cytosol] -> ADP [cytosol] + H+ [cytosol] + Pi [cytosol] + Sm (D18:0/25:0), Sphingomyelin [extracellular]
   Genes: ABCC1 or ABCB1

4028. Transport of 2-Hydroxy-Isocaproate, Extracellular, Uptake, EC 3.6.3.44
   2-Hydroxy-Isocaproate [extracellular] -> 2-Hydroxy-Isocaproate [cytosol]

4029. Transport of 2-Hydroxy-Isocaproate, Extracellular, Secretion
   2-Hydroxy-Isocaproate [cytosol] -> 2-Hydroxy-Isocaproate [extracellular]

4030. Facilitated Diffusion via Aquaporin into Extracellular Space, EC 3.6.3.44
   methylamine [cytosol] <-> methylamine [extracellular]
   Genes: AQP8
   Evidence: PMID 15948717

4031. Transport via Proton Antiport (Ammonium Transporter Rh Type C Or Type B) into Extracellular Space
   H+ [cytosol] + methylamine [extracellular] <-> H+ [extracellular] + methylamine [cytosol]
   Genes: RHCG or RHBG

4032. Uptake via Octn2 Transporter into Extracellular Space
   Na+ [extracellular] + hexadecenoylcarnitine(9) [extracellular] -> hexadecenoylcarnitine(9) [cytosol] + Na+ [cytosol]
   Genes: SLC1A5 or SLC22A5
   Evidence: PMID 9685390, 11306651

4033. Passive Diffusion into Extracellular Space
   hexadecenoylcarnitine(9) [cytosol] <-> hexadecenoylcarnitine(9) [extracellular]
   Evidence: PMID 26037250

4034. Transport As Vitamin D
   calcitriol [extracellular] -> calcitriol [cytosol]
   Genes: SCARB1 or CD36 or NPC1L1

4035. Assumed Passive Diffusion into Extracellular Space
   calcitriol [cytosol] -> calcitriol [extracellular]

4036. Transport of Apo B, Extracellular
   apoB100 [cytosol] -> apoB100 [extracellular]

4037. Transport of Apo B, Extracellular
   apoB100 [extracellular] -> apoB100 [cytosol]

4038. Transport of Apo C1, Extracellular
   apoC1 [cytosol] -> apoC1 [extracellular]

4039. Transport of Apo C1, Extracellular
   apoC1 [extracellular] -> apoC1 [cytosol]

4040. Transport of Apo C2, Extracellular
   apoC2 [cytosol] -> apoC2 [extracellular]

4041. Transport of Apo C2, Extracellular
   apoC2 [extracellular] -> apoC2 [cytosol]

4042. Transport of Apo C3, Extracellular
   apoC3 [cytosol] -> apoC3 [extracellular]

4043. Transport of Apo C3, Extracellular
   apoC3 [extracellular] -> apoC3 [cytosol]

4044. Transport of Apo E, Extracellular
   apoE [cytosol] -> apoE [extracellular]

4045. Transport of Apo E, Extracellular
   apoE [extracellular] -> apoE [cytosol]

4046. MAR10082
   ATP [cytosol] + H2O [cytosol] + omega-muricholic acid [cytosol] -> ADP [cytosol] + H+ [cytosol] + Pi [cytosol] + omega-muricholic acid [extracellular]
   Genes: ABCC3 or ABCB11
   Evidence: PMID 17404808, 19498215

4047. MAR10118
   2 Na+ [extracellular] + omega-muricholic acid [extracellular] -> 2 Na+ [cytosol] + omega-muricholic acid [cytosol]
   Genes: SLC10A1
   Evidence: PMID 17404808, 19498215

4048. MAR10103
   ATP [cytosol] + H2O [cytosol] + hyocholic acid [cytosol] -> ADP [cytosol] + H+ [cytosol] + Pi [cytosol] + hyocholic acid [extracellular]
   Genes: ABCC3 or ABCB11
   Evidence: PMID 17404808, 19498215

4049. MAR10119
   2 Na+ [extracellular] + hyocholic acid [extracellular] -> 2 Na+ [cytosol] + hyocholic acid [cytosol]
   Genes: SLC10A1
   Evidence: PMID 17404808, 19498215

4050. MAR10110
   ATP [cytosol] + H2O [cytosol] + dehydrocholic acid [cytosol] -> ADP [cytosol] + H+ [cytosol] + Pi [cytosol] + dehydrocholic acid [extracellular]
   Genes: ABCC3 or ABCB11
   Evidence: PMID 17404808, 19498215

4051. MAR10120
   2 Na+ [extracellular] + dehydrocholic acid [extracellular] -> 2 Na+ [cytosol] + dehydrocholic acid [cytosol]
   Genes: SLC10A1
   Evidence: PMID 17404808, 19498215

4052. MAR10125
   ATP [cytosol] + H2O [cytosol] + tauro-hyodeoxycholic acid [cytosol] -> ADP [cytosol] + H+ [cytosol] + Pi [cytosol] + tauro-hyodeoxycholic acid [extracellular]
   Genes: ABCC3 or ABCB11
   Evidence: PMID 17404808, 19498215

4053. MAR10127
   2 Na+ [extracellular] + tauro-hyodeoxycholic acid [extracellular] -> 2 Na+ [cytosol] + tauro-hyodeoxycholic acid [cytosol]
   Genes: SLC10A1
   Evidence: PMID 17404808, 19498215

Boundary reactions, extracellular, both ways: lathosterol.